Cardiolipin Biosynthesis CL(16:0/22:6(4Z,7Z,10Z,13Z,16Z,19Z)/18:2(9Z,12Z)/22:6(4Z,7Z,10Z,13Z,16Z,19Z)) (SMP0068917, PW069930)

Organism: Mus musculus
Category: Metabolite Pathway / Metabolic
Propagated by homology from SMP0027468

Description:
Cardiolipin (CL) is an important component of the inner mitochondrial membrane where it constitutes about 20% of the total lipid composition. It is essential for the optimal function of numerous enzymes that are involved in mitochondrial energy metabolism (Wikipedia). Cardiolipin biosynthesis occurs mainly in the mitochondria, but there also exists an alternative synthesis route for CDP-diacylglycerol that takes place in the endoplasmic reticulum. This second route may supplement this pathway. All membrane-localized enzymes are coloured dark green in the image. First, dihydroxyacetone phosphate (or glycerone phosphate) from glycolysis is used by the cytosolic enzyme glycerol-3-phosphate dehydrogenase [NAD(+)] to synthesize sn-glycerol 3-phosphate. Second, the mitochondrial outer membrane enzyme glycerol-3-phosphate acyltransferase esterifies an acyl-group to the sn-1 position of sn-glycerol 3-phosphate to form 1-acyl-sn-glycerol 3-phosphate (lysophosphatidic acid or LPA). Third, the enzyme 1-acyl-sn-glycerol-3-phosphate acyltransferase converts LPA into phosphatidic acid (PA or 1,2-diacyl-sn-glycerol 3-phosphate) by esterifying an acyl-group to the sn-2 position of the glycerol backbone. PA is then transferred to the inner mitochondrial membrane to continue cardiolipin synthesis. Fourth, magnesium-dependent phosphatidate cytidylyltransferase catalyzes the conversion of PA into CDP-diacylglycerol. Fifth, CDP-diacylglycerol--glycerol-3-phosphate 3-phosphatidyltransferase synthesizes phosphatidylglycerophosphate (PGP). Sixth, phosphatidylglycerophosphatase and protein-tyrosine phosphatase dephosphorylates PGP to form phosphatidylglycerol (PG). Last, cardiolipin synthase catalyzes the synthesis of cardiolipin by transferring a phosphatidyl group from a second CDP-diacylglycerol to PG. It requires a divalent metal cation cofactor.

Reactions and transport:
1. NADH + Dihydroxyacetone phosphate + Hydrogen Ion => NAD + Glycerol 3-phosphate; catalysed by Glycerol-3-phosphate dehydrogenase [NAD(+)], cytoplasmic (Gpd1)
2. Palmityl-CoA + Glycerol 3-phosphate => Coenzyme A + LPA(16:0/0:0); catalysed by Glycerol-3-phosphate acyltransferase 1, mitochondrial (Gpam)
3. Docosahexaenoyl-CoA + LPA(16:0/0:0) => Coenzyme A + PA(16:0/22:6(4Z,7Z,10Z,13Z,16Z,19Z)); catalysed by 1-acyl-sn-glycerol-3-phosphate acyltransferase epsilon (Agpat5)
4. Transport: PA(16:0/22:6(4Z,7Z,10Z,13Z,16Z,19Z)) [Mitochondrial Outer Membrane] => PA(16:0/22:6(4Z,7Z,10Z,13Z,16Z,19Z)) [Mitochondrial Inner Membrane]
5. Cytidine triphosphate + PA(16:0/22:6(4Z,7Z,10Z,13Z,16Z,19Z)) => CDP-DG(16:0/22:6(4Z,7Z,10Z,13Z,16Z,19Z)) + Pyrophosphate; catalysed by Phosphatidate cytidylyltransferase 2 (Cds2); EC 2.7.7.41
6. CDP-DG(16:0/22:6(4Z,7Z,10Z,13Z,16Z,19Z)) + Glycerol 3-phosphate => Cytidine monophosphate + PGP(16:0/22:6(4Z,7Z,10Z,13Z,16Z,19Z)); catalysed by CDP-diacylglycerol--glycerol-3-phosphate 3-phosphatidyltransferase, mitochondrial (Pgs1); EC 2.7.8.5
7. Water + PGP(16:0/22:6(4Z,7Z,10Z,13Z,16Z,19Z)) => PG(16:0/22:6(4Z,7Z,10Z,13Z,16Z,19Z)) + Phosphate; catalysed by Phosphatidylglycerophosphatase and protein-tyrosine phosphatase 1 (Ptpmt1)
8. CDP-DG(18:2(9Z,12Z)/22:6(4Z,7Z,10Z,13Z,16Z,19Z)) + PG(16:0/22:6(4Z,7Z,10Z,13Z,16Z,19Z)) => Cytidine monophosphate + CL(16:0/22:6(4Z,7Z,10Z,13Z,16Z,19Z)/18:2(9Z,12Z)/22:6(4Z,7Z,10Z,13Z,16Z,19Z)); catalysed by Cardiolipin synthase (CMP-forming) (Crls1)

Linked pathways:
Glycolysis via Dihydroxyacetone phosphate

Proteins:
Glycerol-3-phosphate acyltransferase 1, mitochondrial (Gpam, Q61586); Phosphatidylglycerophosphatase and protein-tyrosine phosphatase 1 (Ptpmt1, Q66GT5); CDP-diacylglycerol--glycerol-3-phosphate 3-phosphatidyltransferase, mitochondrial (Pgs1, Q8BHF7); Phosphatidate cytidylyltransferase 2 (Cds2, Q99L43); 1-acyl-sn-glycerol-3-phosphate acyltransferase epsilon (Agpat5, Q9D1E8); Cardiolipin synthase (CMP-forming) (Crls1, Q80ZM8); Glycerol-3-phosphate dehydrogenase [NAD(+)], cytoplasmic (Gpd1, P13707)

Metabolites:
CDP-DG(16:0/22:6(4Z,7Z,10Z,13Z,16Z,19Z)); CDP-DG(18:2(9Z,12Z)/22:6(4Z,7Z,10Z,13Z,16Z,19Z)); CL(16:0/22:6(4Z,7Z,10Z,13Z,16Z,19Z)/18:2(9Z,12Z)/22:6(4Z,7Z,10Z,13Z,16Z,19Z)); Coenzyme A; Cytidine monophosphate; Cytidine triphosphate; Dihydroxyacetone phosphate; Docosahexaenoyl-CoA; Glycerol 3-phosphate; Hydrogen Ion; LPA(16:0/0:0); NAD; NADH; PA(16:0/22:6(4Z,7Z,10Z,13Z,16Z,19Z)); PG(16:0/22:6(4Z,7Z,10Z,13Z,16Z,19Z)); PGP(16:0/22:6(4Z,7Z,10Z,13Z,16Z,19Z)); Palmityl-CoA; Phosphate; Pyrophosphate; Water

References:
PMID 22409430